A KEGG organism pathway
Organism: Pseudomonas veronii (Prokaryotes > Bacteria > other Gammaproteobacteria > Pseudomonas)
Genes are placed on KEGG's reference pathway by orthology. The organism may not use every step.

## Reaction sequence 1
1) Pyruvate => (S)-2-Acetolactate. (S)-2-Acetolactate + CO2 <=> 2 Pyruvate (R00226, EC 2.2.1.6). Catalysed by acetolactate synthase I/II/III large subunit: PverR02_07700, PverR02_10420, PverR02_26615; acetolactate synthase I/III small subunit: PverR02_26610.
2) (S)-2-Acetolactate <=> 3-Hydroxy-3-methyl-2-oxobutanoic acid (R05071, EC 1.1.1.86). Catalysed by ketol-acid reductoisomerase: PverR02_26605.
3) 3-Hydroxy-3-methyl-2-oxobutanoic acid => (R)-2,3-Dihydroxy-3-methylbutanoate. (R)-2,3-Dihydroxy-3-methylbutanoate + NADP+ <=> 3-Hydroxy-3-methyl-2-oxobutanoic acid + NADPH + H+ (R04440, EC 1.1.1.86). Catalysed by ketol-acid reductoisomerase: PverR02_26605.
* Alternative to steps 2-3: (S)-2-Acetolactate => (R)-2,3-Dihydroxy-3-methylbutanoate. (R)-2,3-Dihydroxy-3-methylbutanoate + NADP+ <=> (S)-2-Acetolactate + NADPH + H+ (R04439, EC 1.1.1.86). Catalysed by ketol-acid reductoisomerase: PverR02_26605.
4) (R)-2,3-Dihydroxy-3-methylbutanoate => 3-Methyl-2-oxobutanoic acid. (R)-2,3-Dihydroxy-3-methylbutanoate <=> 3-Methyl-2-oxobutanoic acid + H2O (R04441, EC 4.2.1.9). Catalysed by dihydroxy-acid dehydratase: PverR02_27100, PverR02_29710.
5) 3-Methyl-2-oxobutanoic acid <=> L-Valine. L-Valine + 2-Oxoglutarate <=> 3-Methyl-2-oxobutanoic acid + L-Glutamate (R01214, EC 2.6.1.42). Catalysed by branched-chain amino acid aminotransferase: PverR02_20285.
6) New starting compound: 2-Oxobutanoate => (S)-2-Aceto-2-hydroxybutanoate. Pyruvate + 2-Oxobutanoate <=> (S)-2-Aceto-2-hydroxybutanoate + CO2 (R08648, EC 2.2.1.6). Catalysed by acetolactate synthase I/II/III large subunit: PverR02_07700, PverR02_10420, PverR02_26615; acetolactate synthase I/III small subunit: PverR02_26610.
7) (S)-2-Aceto-2-hydroxybutanoate <=> (R)-3-Hydroxy-3-methyl-2-oxopentanoate (R05069, EC 1.1.1.86). Catalysed by ketol-acid reductoisomerase: PverR02_26605.
8) (R)-3-Hydroxy-3-methyl-2-oxopentanoate => (R)-2,3-Dihydroxy-3-methylpentanoate. (R)-2,3-Dihydroxy-3-methylpentanoate + NADP+ <=> (R)-3-Hydroxy-3-methyl-2-oxopentanoate + NADPH + H+ (R05068, EC 1.1.1.86). Catalysed by ketol-acid reductoisomerase: PverR02_26605.
9) (R)-2,3-Dihydroxy-3-methylpentanoate => (S)-3-Methyl-2-oxopentanoic acid. (R)-2,3-Dihydroxy-3-methylpentanoate <=> (S)-3-Methyl-2-oxopentanoic acid + H2O (R05070, EC 4.2.1.9). Catalysed by dihydroxy-acid dehydratase: PverR02_27100, PverR02_29710.
10) (S)-3-Methyl-2-oxopentanoic acid <=> L-Isoleucine. L-Isoleucine + 2-Oxoglutarate <=> (S)-3-Methyl-2-oxopentanoic acid + L-Glutamate (R02199, EC 2.6.1.42). Catalysed by branched-chain amino acid aminotransferase: PverR02_20285.

## Reaction sequence 2
1) L-Aspartate => 4-Phospho-L-aspartate. ATP + L-Aspartate <=> ADP + 4-Phospho-L-aspartate (R00480, EC 2.7.2.4). Catalysed by aspartate kinase: PverR02_20540, PverR02_24180.
2) 4-Phospho-L-aspartate => L-Aspartate 4-semialdehyde. L-Aspartate 4-semialdehyde + Orthophosphate + NADP+ <=> 4-Phospho-L-aspartate + NADPH + H+ (R02291, EC 1.2.1.11). Catalysed by aspartate-semialdehyde dehydrogenase: PverR02_21530.
3) L-Aspartate 4-semialdehyde => (2S,4S)-4-Hydroxy-2,3,4,5-tetrahydrodipicolinate. L-Aspartate 4-semialdehyde + Pyruvate <=> (2S,4S)-4-Hydroxy-2,3,4,5-tetrahydrodipicolinate + H2O (R10147, EC 4.3.3.7). Catalysed by 4-hydroxy-tetrahydrodipicolinate synthase: PverR02_07525, PverR02_11085, PverR02_17020.
4) (2S,4S)-4-Hydroxy-2,3,4,5-tetrahydrodipicolinate => 2,3,4,5-Tetrahydrodipicolinate. 2,3,4,5-Tetrahydrodipicolinate + NAD+ + H2O <=> (2S,4S)-4-Hydroxy-2,3,4,5-tetrahydrodipicolinate + NADH + H+ (R04198, EC 1.17.1.8). Catalysed by 4-hydroxy-tetrahydrodipicolinate reductase: PverR02_26850. Alternatively: 2,3,4,5-Tetrahydrodipicolinate + NADP+ + H2O <=> (2S,4S)-4-Hydroxy-2,3,4,5-tetrahydrodipicolinate + NADPH + H+ (R04199, EC 1.17.1.8). Catalysed by 4-hydroxy-tetrahydrodipicolinate reductase: PverR02_26850.
5) 2,3,4,5-Tetrahydrodipicolinate => N-Succinyl-2-L-amino-6-oxoheptanedioate. Succinyl-CoA + 2,3,4,5-Tetrahydrodipicolinate + H2O <=> CoA + N-Succinyl-2-L-amino-6-oxoheptanedioate (R04365, EC 2.3.1.117). Catalysed by 2,3,4,5-tetrahydropyridine-2,6-dicarboxylate N-succinyltransferase: PverR02_06540.
6) N-Succinyl-2-L-amino-6-oxoheptanedioate => N-Succinyl-LL-2,6-diaminoheptanedioate. N-Succinyl-LL-2,6-diaminoheptanedioate + 2-Oxoglutarate <=> N-Succinyl-2-L-amino-6-oxoheptanedioate + L-Glutamate (R04475, EC 2.6.1.17). Catalysed by acetylornithine/N-succinyldiaminopimelate aminotransferase: PverR02_08405, PverR02_28790; N-succinyldiaminopimelate aminotransferase: PverR02_06565.
7) N-Succinyl-LL-2,6-diaminoheptanedioate => LL-2,6-Diaminoheptanedioate. N-Succinyl-LL-2,6-diaminoheptanedioate + H2O <=> Succinate + LL-2,6-Diaminoheptanedioate (R02734, EC 3.5.1.18). Catalysed by succinyl-diaminopimelate desuccinylase: PverR02_06515.
8) LL-2,6-Diaminoheptanedioate <=> meso-2,6-Diaminoheptanedioate (R02735, EC 5.1.1.7). Catalysed by diaminopimelate epimerase: PverR02_10635, PverR02_17515, PverR02_30395.
9) meso-2,6-Diaminoheptanedioate => L-Lysine. meso-2,6-Diaminoheptanedioate <=> L-Lysine + CO2 (R00451, EC 4.1.1.20). Catalysed by diaminopimelate decarboxylase: PverR02_30390.

## Reaction sequence 3
1) Phosphoenolpyruvate + D-Erythrose 4-phosphate => 2-Dehydro-3-deoxy-D-arabino-heptonate 7-phosphate. Phosphoenolpyruvate + D-Erythrose 4-phosphate + H2O <=> 2-Dehydro-3-deoxy-D-arabino-heptonate 7-phosphate + Orthophosphate (R01826, EC 2.5.1.54). Catalysed by 3-deoxy-7-phosphoheptulonate synthase: PverR02_08810, PverR02_08900, PverR02_10960.
2) 2-Dehydro-3-deoxy-D-arabino-heptonate 7-phosphate => 3-Dehydroquinate. 2-Dehydro-3-deoxy-D-arabino-heptonate 7-phosphate <=> 3-Dehydroquinate + Orthophosphate (R03083, EC 4.2.3.4). Catalysed by 3-dehydroquinate synthase: PverR02_02125.
3) 3-Dehydroquinate => 3-Dehydroshikimate. 3-Dehydroquinate <=> 3-Dehydroshikimate + H2O (R03084, EC 4.2.1.10). Catalysed by 3-dehydroquinate dehydratase II: PverR02_03115, PverR02_21780, PverR02_27460.
4) 3-Dehydroshikimate => Shikimate. Shikimate + NADP+ <=> 3-Dehydroshikimate + NADPH + H+ (R02413, EC 1.1.1.25). Catalysed by shikimate dehydrogenase: PverR02_00155.
5) Shikimate => Shikimate 3-phosphate. ATP + Shikimate <=> ADP + Shikimate 3-phosphate (R02412, EC 2.7.1.71). Catalysed by shikimate kinase: PverR02_02120.
6) Shikimate 3-phosphate => 5-O-(1-Carboxyvinyl)-3-phosphoshikimate. Phosphoenolpyruvate + Shikimate 3-phosphate <=> Orthophosphate + 5-O-(1-Carboxyvinyl)-3-phosphoshikimate (R03460, EC 2.5.1.19). Catalysed by 3-phosphoshikimate 1-carboxyvinyltransferase: PverR02_13970; cyclohexadieny/prephenate dehydrogenase / 3-phosphoshikimate 1-carboxyvinyltransferase: PverR02_08515.
7) 5-O-(1-Carboxyvinyl)-3-phosphoshikimate => Chorismate. 5-O-(1-Carboxyvinyl)-3-phosphoshikimate <=> Chorismate + Orthophosphate (R01714, EC 4.2.3.5). Catalysed by chorismate synthase: PverR02_22085.

## Reaction sequence 4 (genes listed for only part of it)
1) 5-Phospho-alpha-D-ribose 1-diphosphate => 1-(5-Phospho-D-ribosyl)-ATP. 1-(5-Phospho-D-ribosyl)-ATP + Diphosphate <=> ATP + 5-Phospho-alpha-D-ribose 1-diphosphate (R01071, EC 2.4.2.17). Catalysed by ATP phosphoribosyltransferase: PverR02_04790; ATP phosphoribosyltransferase regulatory subunit: PverR02_02650.
2) 1-(5-Phospho-D-ribosyl)-ATP => Phosphoribosyl-AMP. 1-(5-Phospho-D-ribosyl)-ATP + H2O <=> Phosphoribosyl-AMP + Diphosphate (R04035, EC 3.6.1.31). Catalysed by phosphoribosyl-ATP pyrophosphohydrolase: PverR02_01990.
3) Phosphoribosyl-AMP => 5-(5-Phospho-D-ribosylaminoformimino)-1-(5-phosphoribosyl)-imidazole-4-carboxamide. Phosphoribosyl-AMP + H2O <=> 5-(5-Phospho-D-ribosylaminoformimino)-1-(5-phosphoribosyl)-imidazole-4-carboxamide (R04037, EC 3.5.4.19). Catalysed by phosphoribosyl-AMP cyclohydrolase: hisI (PverR02_01995).
4) 5-(5-Phospho-D-ribosylaminoformimino)-1-(5-phosphoribosyl)-imidazole-4-carboxamide <=> N-(5'-Phospho-D-1'-ribulosylformimino)-5-amino-1-(5''-phospho-D-ribosyl)-4-imidazolecarboxamide (R04640, EC 5.3.1.16). Catalysed by phosphoribosylformimino-5-aminoimidazole carboxamide ribotide isomerase: PverR02_01695.
5) N-(5'-Phospho-D-1'-ribulosylformimino)-5-amino-1-(5''-phospho-D-ribosyl)-4-imidazolecarboxamide => D-erythro-1-(Imidazol-4-yl)glycerol 3-phosphate. N-(5'-Phospho-D-1'-ribulosylformimino)-5-amino-1-(5''-phospho-D-ribosyl)-4-imidazolecarboxamide + L-Glutamine <=> D-erythro-1-(Imidazol-4-yl)glycerol 3-phosphate + 1-(5'-Phosphoribosyl)-5-amino-4-imidazolecarboxamide + L-Glutamate (R04558, EC 4.3.2.10). Catalysed by imidazole glycerol-phosphate synthase subunit HisF: PverR02_01700; imidazole glycerol-phosphate synthase subunit HisH: PverR02_01685.
6) D-erythro-1-(Imidazol-4-yl)glycerol 3-phosphate => 3-(Imidazol-4-yl)-2-oxopropyl phosphate. D-erythro-1-(Imidazol-4-yl)glycerol 3-phosphate <=> 3-(Imidazol-4-yl)-2-oxopropyl phosphate + H2O (R03457, EC 4.2.1.19). Catalysed by imidazoleglycerol-phosphate dehydratase: PverR02_01680.
7) 3-(Imidazol-4-yl)-2-oxopropyl phosphate => L-Histidinol phosphate. L-Histidinol phosphate + 2-Oxoglutarate <=> 3-(Imidazol-4-yl)-2-oxopropyl phosphate + L-Glutamate (R03243, EC 2.6.1.9). Catalysed by histidinol-phosphate aminotransferase: PverR02_04800, PverR02_08510, PverR02_26145.
8) L-Histidinol phosphate => L-Histidinol. Reaction R03013. No gene is listed for this step.
9) L-Histidinol => L-Histidinal. L-Histidinol + NAD+ <=> L-Histidinal + NADH + H+ (R03012, EC 1.1.1.23). Catalysed by histidinol dehydrogenase: PverR02_04795.
10) L-Histidinal => L-Histidine. L-Histidinal + H2O + NAD+ <=> L-Histidine + NADH + H+ (R01163, EC 1.1.1.23). Catalysed by histidinol dehydrogenase: PverR02_04795.

## Reaction sequence 5
1) Chorismate => Anthranilate. Chorismate + Ammonia <=> Anthranilate + Pyruvate + H2O (R00985, EC 4.1.3.27). Catalysed by anthranilate synthase component I: PverR02_28560; anthranilate synthase component II: PverR02_28555. Alternatively: Chorismate + L-Glutamine <=> Anthranilate + Pyruvate + L-Glutamate (R00986, EC 4.1.3.27). Catalysed by anthranilate synthase component I: PverR02_28560; anthranilate synthase component II: PverR02_28555.
2) Anthranilate => N-(5-Phospho-D-ribosyl)anthranilate. N-(5-Phospho-D-ribosyl)anthranilate + Diphosphate <=> Anthranilate + 5-Phospho-alpha-D-ribose 1-diphosphate (R01073, EC 2.4.2.18). Catalysed by anthranilate phosphoribosyltransferase: PverR02_28550.
3) N-(5-Phospho-D-ribosyl)anthranilate <=> 1-(2-Carboxyphenylamino)-1-deoxy-D-ribulose 5-phosphate (R03509, EC 5.3.1.24). Catalysed by phosphoribosylanthranilate isomerase: PverR02_21510.
4) 1-(2-Carboxyphenylamino)-1-deoxy-D-ribulose 5-phosphate => Indoleglycerol phosphate. 1-(2-Carboxyphenylamino)-1-deoxy-D-ribulose 5-phosphate <=> Indoleglycerol phosphate + CO2 + H2O (R03508, EC 4.1.1.48). Catalysed by indole-3-glycerol phosphate synthase: trpC (PverR02_28545).
5) Indoleglycerol phosphate => L-Tryptophan. L-Serine + Indoleglycerol phosphate <=> L-Tryptophan + D-Glyceraldehyde 3-phosphate + H2O (R02722, EC 4.2.1.20). Catalysed by tryptophan synthase alpha chain: PverR02_00215; tryptophan synthase beta chain: PverR02_00220.

## Reaction sequence 6
1) L-Glutamate => N-Acetyl-L-glutamate. Acetyl-CoA + L-Glutamate <=> CoA + N-Acetyl-L-glutamate (R00259, EC 2.3.1.1). Catalysed by glutamate N-acetyltransferase / amino-acid N-acetyltransferase: PverR02_24990; amino-acid N-acetyltransferase: PverR02_30010.
2) N-Acetyl-L-glutamate => N-Acetyl-L-glutamate 5-phosphate. ATP + N-Acetyl-L-glutamate <=> ADP + N-Acetyl-L-glutamate 5-phosphate (R02649, EC 2.7.2.8). Catalysed by acetylglutamate kinase: PverR02_30610.
3) N-Acetyl-L-glutamate 5-phosphate => N-Acetyl-L-glutamate 5-semialdehyde. N-Acetyl-L-glutamate 5-semialdehyde + Orthophosphate + NADP+ <=> N-Acetyl-L-glutamate 5-phosphate + NADPH + H+ (R03443, EC 1.2.1.38). Catalysed by N-acetyl-gamma-glutamyl-phosphate reductase: PverR02_28495.
4) N-Acetyl-L-glutamate 5-semialdehyde => N-Acetylornithine. N-Acetylornithine + 2-Oxoglutarate <=> N-Acetyl-L-glutamate 5-semialdehyde + L-Glutamate (R02283, EC 2.6.1.11). Catalysed by acetylornithine/N-succinyldiaminopimelate aminotransferase: PverR02_08405, PverR02_28790.
5) N-Acetylornithine => L-Ornithine. N-Acetylornithine + H2O <=> Acetate + L-Ornithine (R00669, EC 3.5.1.16). Catalysed by acetylornithine deacetylase: PverR02_09930, PverR02_13170, PverR02_21740, PverR02_30015. Alternatively: N-Acetylornithine + L-Glutamate <=> L-Ornithine + N-Acetyl-L-glutamate (R02282, EC 2.3.1.35). Catalysed by glutamate N-acetyltransferase / amino-acid N-acetyltransferase: PverR02_24990.

## Reaction sequence 7
1) Glycerone phosphate <=> D-Glyceraldehyde 3-phosphate. D-Glyceraldehyde 3-phosphate <=> Glycerone phosphate (R01015, EC 5.3.1.1). Catalysed by triosephosphate isomerase (TIM): PverR02_26800.
2) D-Glyceraldehyde 3-phosphate <=> 3-Phospho-D-glyceroyl phosphate. D-Glyceraldehyde 3-phosphate + Orthophosphate + NAD+ <=> 3-Phospho-D-glyceroyl phosphate + NADH + H+ (R01061, EC 1.2.1.12). Catalysed by glyceraldehyde 3-phosphate dehydrogenase (phosphorylating): PverR02_07980, PverR02_25165.
3) 3-Phospho-D-glyceroyl phosphate <=> 3-Phospho-D-glycerate. ATP + 3-Phospho-D-glycerate <=> ADP + 3-Phospho-D-glyceroyl phosphate (R01512, EC 2.7.2.3). Catalysed by phosphoglycerate kinase: PverR02_29255.
4) 3-Phospho-D-glycerate <=> 2-Phospho-D-glycerate. 2-Phospho-D-glycerate <=> 3-Phospho-D-glycerate (R01518, EC 5.4.2.12). Catalysed by 2,3-bisphosphoglycerate-independent phosphoglycerate mutase: PverR02_01725.
5) 2-Phospho-D-glycerate <=> Phosphoenolpyruvate. 2-Phospho-D-glycerate <=> Phosphoenolpyruvate + H2O (R00658, EC 4.2.1.11). Catalysed by enolase 1/2/3: PverR02_06680.
6) Phosphoenolpyruvate => Pyruvate. ATP + Pyruvate <=> ADP + Phosphoenolpyruvate (R00200, EC 2.7.1.40). Catalysed by pyruvate kinase: PverR02_25095.

## Reaction sequence 8
1) L-Aspartate => 4-Phospho-L-aspartate. Reaction R00480 (PverR02_20540, PverR02_24180), as in step 1 of reaction sequence 2.
2) 4-Phospho-L-aspartate => L-Aspartate 4-semialdehyde. Reaction R02291 (PverR02_21530), as in step 2 of reaction sequence 2.
3) L-Aspartate 4-semialdehyde => L-Homoserine. L-Homoserine + NAD+ <=> L-Aspartate 4-semialdehyde + NADH + H+ (R01773, EC 1.1.1.3). Catalysed by homoserine dehydrogenase: PverR02_25375. Alternatively: L-Homoserine + NADP+ <=> L-Aspartate 4-semialdehyde + NADPH + H+ (R01775, EC 1.1.1.3). Catalysed by homoserine dehydrogenase: PverR02_25375.
4) L-Homoserine => O-Phospho-L-homoserine. ATP + L-Homoserine <=> ADP + O-Phospho-L-homoserine (R01771, EC 2.7.1.39). Catalysed by phosphoserine / homoserine phosphotransferase: PverR02_23585; homoserine kinase type II: PverR02_00425.
5) O-Phospho-L-homoserine => L-Threonine. O-Phospho-L-homoserine + H2O <=> L-Threonine + Orthophosphate (R01466, EC 4.2.3.1). Catalysed by threonine synthase: PverR02_25370.

## Reaction sequence 9
1) D-Fructose 6-phosphate + D-Glyceraldehyde 3-phosphate <=> D-Erythrose 4-phosphate + D-Xylulose 5-phosphate (R01067, EC 2.2.1.1). Catalysed by transketolase: PverR02_18345, PverR02_29265.
2) D-Erythrose 4-phosphate + D-Fructose 6-phosphate <=> Sedoheptulose 7-phosphate + D-Glyceraldehyde 3-phosphate. Sedoheptulose 7-phosphate + D-Glyceraldehyde 3-phosphate <=> D-Erythrose 4-phosphate + D-Fructose 6-phosphate (R08575, EC 2.2.1.2). Catalysed by transaldolase: PverR02_08075.
3) Sedoheptulose 7-phosphate + D-Glyceraldehyde 3-phosphate <=> D-Ribose 5-phosphate + D-Xylulose 5-phosphate (R01641, EC 2.2.1.1). Catalysed by transketolase: PverR02_18345, PverR02_29265.
4) D-Xylulose 5-phosphate <=> D-Ribulose 5-phosphate. D-Ribulose 5-phosphate <=> D-Xylulose 5-phosphate (R01529, EC 5.1.3.1). Catalysed by ribulose-phosphate 3-epimerase: PverR02_28570.
5) D-Ribulose 5-phosphate <=> D-Ribose 5-phosphate. D-Ribose 5-phosphate <=> D-Ribulose 5-phosphate (R01056, EC 5.3.1.6). Catalysed by ribose 5-phosphate isomerase A: PverR02_29830; ribose 5-phosphate isomerase B: PverR02_18265.

## Reaction sequence 10
1) Oxaloacetate + Acetyl-CoA => Citrate. Citrate + CoA <=> Acetyl-CoA + H2O + Oxaloacetate (R00351, EC 2.3.3.1, 2.3.3.5). Catalysed by citrate synthase: PverR02_09260; 2-methylcitrate synthase: PverR02_23540.
2) Citrate => Isocitrate. Citrate <=> cis-Aconitate + H2O (R01325, EC 4.2.1.3). Catalysed by aconitate hydratase: PverR02_07860; aconitate hydratase 2 / 2-methylisocitrate dehydratase: PverR02_17275. Then: Isocitrate <=> cis-Aconitate + H2O (R01900, EC 4.2.1.3). Catalysed by aconitate hydratase: PverR02_07860; aconitate hydratase 2 / 2-methylisocitrate dehydratase: PverR02_17275. Alternatively: Citrate <=> Isocitrate (R01324, EC 4.2.1.3). Catalysed by aconitate hydratase: PverR02_07860; aconitate hydratase 2 / 2-methylisocitrate dehydratase: PverR02_17275.
3) Isocitrate => 2-Oxoglutarate. Isocitrate + NADP+ <=> Oxalosuccinate + NADPH + H+ (R01899, EC 1.1.1.42). Catalysed by isocitrate dehydrogenase: PverR02_19375, PverR02_19380. Then: Oxalosuccinate <=> 2-Oxoglutarate + CO2 (R00268, EC 1.1.1.42). Catalysed by isocitrate dehydrogenase: PverR02_19375, PverR02_19380. Alternatively: Isocitrate + NADP+ <=> 2-Oxoglutarate + CO2 + NADPH + H+ (R00267, EC 1.1.1.42). Catalysed by isocitrate dehydrogenase: PverR02_19375, PverR02_19380. Alternatively: Isocitrate + NAD+ <=> 2-Oxoglutarate + CO2 + NADH + H+ (R00709, EC 1.1.1.41). Catalysed by isocitrate dehydrogenase (NAD+): PverR02_21860.

## Reaction sequence 11
1) 3-Phospho-D-glycerate <=> 3-Phosphonooxypyruvate. 3-Phospho-D-glycerate + NAD+ <=> 3-Phosphonooxypyruvate + NADH + H+ (R01513, EC 1.1.1.95). Catalysed by D-3-phosphoglycerate dehydrogenase / 2-oxoglutarate reductase: PverR02_29860.
2) 3-Phosphonooxypyruvate <=> O-Phospho-L-serine. O-Phospho-L-serine + 2-Oxoglutarate <=> 3-Phosphonooxypyruvate + L-Glutamate (R04173, EC 2.6.1.52). Catalysed by phosphoserine aminotransferase: PverR02_08500.
3) O-Phospho-L-serine => L-Serine. O-Phospho-L-serine + H2O <=> L-Serine + Orthophosphate (R00582, EC 3.1.3.3). Catalysed by phosphoserine phosphatase: PverR02_02555; phosphoserine / homoserine phosphotransferase: PverR02_23585.

## Reaction sequence 12
1) Chorismate <=> Prephenate (R01715, EC 5.4.99.5). Catalysed by chorismate mutase: PverR02_01765; chorismate mutase / prephenate dehydratase: PverR02_08505.
2) Prephenate => Phenylpyruvate. Prephenate <=> Phenylpyruvate + H2O + CO2 (R01373, EC 4.2.1.51, 4.2.1.91). Catalysed by cyclohexadienyl dehydratase: PverR02_07745; chorismate mutase / prephenate dehydratase: PverR02_08505.
3) Phenylpyruvate => L-Phenylalanine. L-Phenylalanine + 2-Oxoglutarate <=> Phenylpyruvate + L-Glutamate (R00694, EC 2.6.1.1, 2.6.1.57, 2.6.1.9). Catalysed by aspartate aminotransferase: PverR02_22715; histidinol-phosphate aminotransferase: PverR02_04800, PverR02_08510, PverR02_26145; aromatic-amino-acid transaminase: PverR02_21640.

## Reaction sequence 13
1) Chorismate => Prephenate. Reaction R01715 (PverR02_01765, PverR02_08505), as in step 1 of reaction sequence 12.
2) Prephenate => L-Arogenate. Oxaloacetate + L-Arogenate <=> L-Aspartate + Prephenate (R01731, EC 2.6.1.57). Catalysed by aromatic-amino-acid transaminase: PverR02_21640.
3) L-Arogenate => L-Tyrosine. L-Arogenate + NAD+ <=> L-Tyrosine + CO2 + NADH + H+ (R00732, EC 1.3.1.43). Catalysed by cyclohexadieny/prephenate dehydrogenase / 3-phosphoshikimate 1-carboxyvinyltransferase: PverR02_08515.

## Reaction sequence 14
1) L-Glutamate => L-Glutamyl 5-phosphate. ATP + L-Glutamate <=> ADP + L-Glutamyl 5-phosphate (R00239, EC 2.7.2.11). Catalysed by glutamate 5-kinase: PverR02_26340.
2) L-Glutamyl 5-phosphate => L-Glutamate 5-semialdehyde. L-Glutamate 5-semialdehyde + Orthophosphate + NADP+ <=> L-Glutamyl 5-phosphate + NADPH + H+ (R03313, EC 1.2.1.41). Catalysed by glutamate-5-semialdehyde dehydrogenase: PverR02_27780.
3) L-Glutamate 5-semialdehyde => (S)-1-Pyrroline-5-carboxylate. L-Glutamate 5-semialdehyde <=> (S)-1-Pyrroline-5-carboxylate + H2O (R03314). Non-enzymatic.
4) (S)-1-Pyrroline-5-carboxylate => L-Proline. L-Proline + NADP+ <=> (S)-1-Pyrroline-5-carboxylate + NADPH + H+ (R01251, EC 1.5.1.2). Catalysed by pyrroline-5-carboxylate reductase: PverR02_11895, PverR02_29545.

## Reaction sequence 15
1) Carbamoyl phosphate + L-Ornithine => L-Citrulline. Carbamoyl phosphate + L-Ornithine <=> Orthophosphate + L-Citrulline (R01398, EC 2.1.3.3). Catalysed by ornithine carbamoyltransferase: PverR02_05960, PverR02_24780.
2) L-Citrulline + L-Aspartate => N-(L-Arginino)succinate. ATP + L-Citrulline + L-Aspartate <=> AMP + Diphosphate + N-(L-Arginino)succinate (R01954, EC 6.3.4.5). Catalysed by argininosuccinate synthase: PverR02_06015.
3) N-(L-Arginino)succinate => L-Arginine + Fumarate. N-(L-Arginino)succinate <=> Fumarate + L-Arginine (R01086, EC 4.3.2.1). Catalysed by argininosuccinate lyase: PverR02_30340.

## Reaction sequence 16
1) L-Serine => O-Acetyl-L-serine. L-Serine + Acetyl-CoA <=> O-Acetyl-L-serine + CoA (R00586, EC 2.3.1.30). Catalysed by serine O-acetyltransferase: PverR02_01240, PverR02_23500, PverR02_25675.
2) O-Acetyl-L-serine + Hydrogen sulfide => L-Cysteine. O-Acetyl-L-serine + Hydrogen sulfide <=> L-Cysteine + Acetate (R00897, EC 2.5.1.47). Catalysed by cysteine synthase: PverR02_06860, PverR02_07850, PverR02_23495.

## Reaction sequence 17
1) L-Serine + L-Homocysteine => L-Cystathionine. L-Serine + L-Homocysteine <=> L-Cystathionine + H2O (R01290, EC 4.2.1.22). Catalysed by cystathionine beta-synthase: PverR02_17035.
2) L-Cystathionine => L-Cysteine. L-Cystathionine + H2O <=> L-Cysteine + Ammonia + 2-Oxobutanoate (R01001, EC 4.4.1.1). Catalysed by cystathionine gamma-lyase: PverR02_17040.

## Reaction sequence 18 (genes listed for only part of it)
1) L-Aspartate => 4-Phospho-L-aspartate. Reaction R00480 (PverR02_20540, PverR02_24180), as in step 1 of reaction sequence 2.
2) 4-Phospho-L-aspartate => L-Aspartate 4-semialdehyde. Reaction R02291 (PverR02_21530), as in step 2 of reaction sequence 2.
3) L-Aspartate 4-semialdehyde => L-Homoserine. Reaction R01773 (PverR02_25375), as in step 3 of reaction sequence 8. Alternatively: Reaction R01775 (PverR02_25375), as in step 3 of reaction sequence 8.
4) L-Homoserine => O-Succinyl-L-homoserine. Succinyl-CoA + L-Homoserine <=> CoA + O-Succinyl-L-homoserine (R01777, EC 2.3.1.46). Catalysed by homoserine O-acetyltransferase/O-succinyltransferase: PverR02_15360, PverR02_29555.
5) O-Succinyl-L-homoserine => L-Cystathionine. Reaction R03260. No gene is listed for this step.
6) From the product of step 3: L-Homoserine => O-Phospho-L-homoserine. Reaction R01771 (PverR02_23585, PverR02_00425), as in step 4 of reaction sequence 8.
7) O-Phospho-L-homoserine => L-Cystathionine. Reaction R13363. No gene is listed for this step.
8) L-Cystathionine => L-Homocysteine. L-Cystathionine + H2O <=> L-Homocysteine + Ammonia + Pyruvate (R01286, EC 4.4.1.13). Catalysed by cysteine-S-conjugate beta-lyase: PverR02_14035.
9) L-Homocysteine => L-Methionine. 5-Methyltetrahydrofolate + L-Homocysteine <=> Tetrahydrofolate + L-Methionine (R00946, EC 2.1.1.13). Catalysed by 5-methyltetrahydrofolate--homocysteine methyltransferase: PverR02_17990. Alternatively: 5-Methyltetrahydropteroyltri-L-glutamate + L-Homocysteine <=> Tetrahydropteroyltri-L-glutamate + L-Methionine (R04405, EC 2.1.1.14). Catalysed by 5-methyltetrahydropteroyltriglutamate--homocysteine methyltransferase: PverR02_17565.

## Reaction sequence 19
1) Chorismate => Prephenate. Reaction R01715 (PverR02_01765, PverR02_08505), as in step 1 of reaction sequence 12.
2) Prephenate => 3-(4-Hydroxyphenyl)pyruvate. Prephenate + NAD+ <=> 3-(4-Hydroxyphenyl)pyruvate + CO2 + NADH + H+ (R01728, EC 1.3.1.12). Catalysed by cyclohexadieny/prephenate dehydrogenase / 3-phosphoshikimate 1-carboxyvinyltransferase: PverR02_08515.
3) 3-(4-Hydroxyphenyl)pyruvate => L-Tyrosine. L-Tyrosine + 2-Oxoglutarate <=> 3-(4-Hydroxyphenyl)pyruvate + L-Glutamate (R00734, EC 2.6.1.1, 2.6.1.57, 2.6.1.9). Catalysed by aspartate aminotransferase: PverR02_22715; histidinol-phosphate aminotransferase: PverR02_04800, PverR02_08510, PverR02_26145; aromatic-amino-acid transaminase: PverR02_21640.

## Reaction sequence 20 (genes listed for only part of it)
1) Pyruvate => (R)-2-Methylmalate. Reaction R07399. No gene is listed for this step.
2) (R)-2-Methylmalate => 2-Methylmaleate. (R)-2-Methylmalate <=> 2-Methylmaleate + H2O (R03896, EC 4.2.1.35). Catalysed by 3-isopropylmalate/(R)-2-methylmalate dehydratase large subunit: PverR02_21550; 3-isopropylmalate/(R)-2-methylmalate dehydratase small subunit: PverR02_21545.
3) 2-Methylmaleate => D-erythro-3-Methylmalate. 2-Methylmaleate + H2O <=> D-erythro-3-Methylmalate (R03898, EC 4.2.1.35). Catalysed by 3-isopropylmalate/(R)-2-methylmalate dehydratase large subunit: PverR02_21550; 3-isopropylmalate/(R)-2-methylmalate dehydratase small subunit: PverR02_21545.
4) D-erythro-3-Methylmalate => 2-Oxobutanoate. 2-Oxobutanoate + CO2 + NADH + H+ <=> D-erythro-3-Methylmalate + NAD+ (R00994, EC 1.1.1.85). Catalysed by 3-isopropylmalate dehydrogenase: PverR02_21535.

## Further reactions
* N-Acetyl-L-citrulline => L-Citrulline. N-Acetyl-L-citrulline + H2O <=> Acetate + L-Citrulline (R09107, EC 3.5.1.16). Catalysed by acetylornithine deacetylase: PverR02_09930, PverR02_13170, PverR02_21740, PverR02_30015.
* L-Threonine => 2-Oxobutanoate. L-Threonine <=> 2-Oxobutanoate + Ammonia (R00996, EC 4.3.1.19). Catalysed by threonine dehydratase: PverR02_29825.
* L-Methionine => S-Adenosyl-L-methionine. Orthophosphate + Diphosphate + S-Adenosyl-L-methionine <=> ATP + L-Methionine + H2O (R00177, EC 2.5.1.6). Catalysed by S-adenosylmethionine synthetase: PverR02_29275.
* D-Fructose 1,6-bisphosphate <=> D-Glyceraldehyde 3-phosphate. D-Fructose 1,6-bisphosphate <=> Glycerone phosphate + D-Glyceraldehyde 3-phosphate (R01068, EC 4.1.2.13). Catalysed by fructose-bisphosphate aldolase, class II: PverR02_29240.
* L-Arogenate => L-Phenylalanine. L-Arogenate <=> L-Phenylalanine + H2O + CO2 (R00691, EC 4.2.1.51, 4.2.1.91). Catalysed by cyclohexadienyl dehydratase: PverR02_07745; chorismate mutase / prephenate dehydratase: PverR02_08505.
* D-Ribose 5-phosphate => 5-Phospho-alpha-D-ribose 1-diphosphate. ATP + D-Ribose 5-phosphate <=> AMP + 5-Phospho-alpha-D-ribose 1-diphosphate (R01049, EC 2.7.6.1). Catalysed by ribose-phosphate pyrophosphokinase: PverR02_03915.
* L-Aspartate 4-semialdehyde => L-2,4-Diaminobutanoate. L-Glutamate + L-Aspartate 4-semialdehyde <=> 2-Oxoglutarate + L-2,4-Diaminobutanoate (R06977, EC 2.6.1.76). Catalysed by diaminobutyrate-2-oxoglutarate transaminase: PverR02_22285.
* Pyruvate => Oxaloacetate. ATP + Pyruvate + HCO3- <=> ADP + Orthophosphate + Oxaloacetate (R00344, EC 6.4.1.1). Catalysed by pyruvate carboxylase subunit A: PverR02_31075; pyruvate carboxylase subunit B: PverR02_31070.
* 3-Methyl-2-oxobutanoic acid => alpha-Isopropylmalate. alpha-Isopropylmalate + CoA <=> Acetyl-CoA + 3-Methyl-2-oxobutanoic acid + H2O (R01213, EC 2.3.3.13). Catalysed by 2-isopropylmalate synthase: PverR02_25575.
* alpha-Isopropylmalate => (2R,3S)-3-Isopropylmalate. (2R,3S)-3-Isopropylmalate <=> alpha-Isopropylmalate (R10170, EC 4.2.1.33). Catalysed by 3-isopropylmalate/(R)-2-methylmalate dehydratase large subunit: PverR02_21550; 3-isopropylmalate/(R)-2-methylmalate dehydratase small subunit: PverR02_21545.
* (2R,3S)-3-Isopropylmalate => 4-Methyl-2-oxopentanoate. (2R,3S)-3-Isopropylmalate + NAD+ <=> 4-Methyl-2-oxopentanoate + CO2 + NADH + H+ (R10052, EC 1.1.1.85). Catalysed by 3-isopropylmalate dehydrogenase: PverR02_21535.
* L-Aspartate <=> Oxaloacetate. L-Aspartate + 2-Oxoglutarate <=> Oxaloacetate + L-Glutamate (R00355, EC 2.6.1.1). Catalysed by aspartate aminotransferase: PverR02_22715.
* L-Aspartate => L-Asparagine. ATP + L-Aspartate + L-Glutamine + H2O <=> AMP + Diphosphate + L-Asparagine + L-Glutamate (R00578, EC 6.3.5.4). Catalysed by asparagine synthase (glutamine-hydrolysing): PverR02_22005.
* L-Glutamate => L-Glutamine. ATP + L-Glutamate + Ammonia <=> ADP + Orthophosphate + L-Glutamine (R00253, EC 6.3.1.2). Catalysed by glutamine synthetase: PverR02_01770, PverR02_07750, PverR02_10885, PverR02_12460, PverR02_14430, PverR02_17805, PverR02_29950, PverR02_29960.
* L-Glutamine => L-Glutamate. 2 L-Glutamate + NADP+ <=> L-Glutamine + 2-Oxoglutarate + NADPH + H+ (R00114, EC 1.4.1.13). Catalysed by glutamate synthase (NADPH) large chain: PverR02_02140; glutamate synthase (NADPH) small chain: PverR02_02145.
* L-Threonine <=> Glycine. L-Threonine <=> Glycine + Acetaldehyde (R00751, EC 4.1.2.48). Catalysed by threonine aldolase: PverR02_24190, PverR02_29015.
* Glycine <=> L-Serine. 5,10-Methylenetetrahydrofolate + Glycine + H2O <=> Tetrahydrofolate + L-Serine (R00945, EC 2.1.2.1). Catalysed by glycine hydroxymethyltransferase: glyA (PverR02_27345), glyA (PverR02_29005), glyA (PverR02_30445).
* L-Serine => Pyruvate. L-Serine <=> Pyruvate + Ammonia (R00220, EC 4.3.1.17, 4.3.1.19). Catalysed by L-serine dehydratase: PverR02_24815, PverR02_29135; threonine dehydratase: PverR02_29825.
* L-Ornithine => L-Proline. L-Ornithine <=> L-Proline + Ammonia (R00671, EC 4.3.1.12). Catalysed by ornithine cyclodeaminase: PverR02_20305.
* 2-Oxoglutarate <=> L-Glutamate. L-Alanine + 2-Oxoglutarate <=> Pyruvate + L-Glutamate (R00258, EC 2.6.1.2). Catalysed by alanine-synthesizing transaminase: PverR02_08940.
* (S)-1-Pyrroline-5-carboxylate => L-Proline. L-Proline + NAD+ <=> (S)-1-Pyrroline-5-carboxylate + NADH + H+ (R01248, EC 1.5.1.2). Catalysed by pyrroline-5-carboxylate reductase: PverR02_11895, PverR02_29545.
* O-Phospho-L-serine => L-Cysteine. O-Phospho-L-serine + Hydrogen sulfide <=> L-Cysteine + Orthophosphate (R07274, EC 2.5.1.47). Catalysed by cysteine synthase: PverR02_06860, PverR02_07850, PverR02_23495.
* L-Phenylalanine => L-Tyrosine. Tetrahydrobiopterin + L-Phenylalanine + Oxygen <=> Dihydrobiopterin + L-Tyrosine + H2O (R01795, EC 1.14.16.1). Catalysed by phenylalanine-4-hydroxylase: PverR02_22705.
* O-Acetyl-L-serine => S-Sulfo-L-cysteine. O-Acetyl-L-serine + Thiosulfate <=> S-Sulfo-L-cysteine + Acetate (R03132, EC 2.5.1.144). Catalysed by S-sulfo-L-cysteine synthase (O-acetyl-L-serine-dependent): PverR02_22945.
* L-Histidinol => L-Histidine. L-Histidinol + 2 NAD+ + H2O <=> L-Histidine + 2 NADH + 2 H+ (R01158, EC 1.1.1.23). Catalysed by histidinol dehydrogenase: PverR02_04795.
* L-Leucine <=> 4-Methyl-2-oxopentanoate. L-Leucine + 2-Oxoglutarate <=> 4-Methyl-2-oxopentanoate + L-Glutamate (R01090, EC 2.6.1.42). Catalysed by branched-chain amino acid aminotransferase: PverR02_20285.

Name of this pathway: Biosynthesis of amino acids - Pseudomonas veronii
KEGG pathway pvr01230
Class: Pathway map

This map presents a modular architecture of the biosynthesis pathways of twenty amino acids, which may be viewed as consisting of the core part and its extensions. The core part is the KEGG module for conversion of three-carbon compounds from glyceraldehyde-3P to pyruvate, together with the pathways around serine and glycine. This KEGG module is the most conserved one in the KEGG MODULE database and is found in almost all the completely sequenced genomes. The extensions are the pathways containing the reaction modules RM001, RM033, RM032, and RM002 for biosynthesis of branched-chain amino acids (left) and basic amino acids (bottom), and the pathways for biosynthesis of histidine and aromatic amino acids (top right). It is interesting to note that the so-called essential amino acids that cannot be synthesized in human and other organisms generally appear in these extensions. Furthermore, the bottom extension of basic amino acids appears to be most divergent containing multiple pathways for lysine biosynthesis and multiple gene sets for arginine biosynthesis.

## Modules complete in this genome
* Valine/isoleucine biosynthesis, pyruvate => valine / 2-oxobutanoate => isoleucine (M00019)
* Serine biosynthesis, glycerate-3P => serine (M00020)
* Cysteine biosynthesis, serine => cysteine (M00021)
* Shikimate pathway, phosphoenolpyruvate + erythrose-4P => chorismate (M00022)
* Tryptophan biosynthesis, chorismate => tryptophan (M00023)
* Phenylalanine biosynthesis, chorismate => phenylpyruvate => phenylalanine (M00024)
* Histidine biosynthesis, PRPP => histidine (M00026)
* Ornithine biosynthesis, glutamate => ornithine (M00028)
* Tyrosine biosynthesis, chorismate => arogenate => tyrosine (M00040)
* Cysteine biosynthesis, homocysteine + serine => cysteine (M00338)
* Citrate cycle, first carbon oxidation, oxaloacetate => 2-oxoglutarate (M00010)
* Glycolysis, core module involving three-carbon compounds (M00002)
* PRPP biosynthesis, ribose-5P => PRPP (M00005)
* Pentose phosphate pathway, non-oxidative phase, fructose-6P => ribose-5P (M00007)
* Proline biosynthesis, glutamate => proline (M00015)
* Lysine biosynthesis, succinyl-DAP pathway, aspartate => lysine (M00016)
* Threonine biosynthesis, aspartate => homoserine => threonine (M00018)
* Isoleucine biosynthesis, threonine => 2-oxobutanoate => isoleucine (M00570)
* Leucine biosynthesis, 2-oxoisovalerate => 2-oxoisocaproate (M00432)
* Arginine biosynthesis, ornithine => arginine (M00844)
